Pathway: Phenylalanine metabolism - Hydrogenophaga sp. BPS33
KEGG pathway hyn00360
Organism: Hydrogenophaga sp. BPS33 (Prokaryotes > Bacteria > Betaproteobacteria > Hydrogenophaga)
Genes are placed on KEGG's reference pathway by orthology. The organism may not use every step.
Class: Metabolism > Amino acid metabolism

Phenylacetate degradation, phenylaxetate => acetyl-CoA/succinyl-CoA (module M00878, partly present)
(1) Phenylacetic acid => Phenylacetyl-CoA. ATP + Phenylacetic acid + CoA <=> AMP + Diphosphate + Phenylacetyl-CoA (R02539, EC 6.2.1.30). Catalysed by phenylacetate-CoA ligase: paaF (F9K07_24050).
(2) Phenylacetyl-CoA => 2-(1,2-Epoxy-1,2-dihydrophenyl)acetyl-CoA. Phenylacetyl-CoA + Oxygen + NADPH + H+ <=> 2-(1,2-Epoxy-1,2-dihydrophenyl)acetyl-CoA + H2O + NADP+ (R09838, EC 1.14.13.149). Catalysed by ring-1,2-phenylacetyl-CoA epoxidase subunit PaaA: paaA (F9K07_04100); ring-1,2-phenylacetyl-CoA epoxidase subunit PaaB: F9K07_04095; ring-1,2-phenylacetyl-CoA epoxidase subunit PaaC: paaC (F9K07_04090); ring-1,2-phenylacetyl-CoA epoxidase subunit PaaD: paaJ (F9K07_04085); ring-1,2-phenylacetyl-CoA epoxidase subunit PaaE: F9K07_04080.
(3) 2-(1,2-Epoxy-1,2-dihydrophenyl)acetyl-CoA <=> 2-Oxepin-2(3H)-ylideneacetyl-CoA (R09837, EC 5.3.3.18). Catalysed by 2-(1,2-epoxy-1,2-dihydrophenyl)acetyl-CoA isomerase: F9K07_03095, F9K07_07765, F9K07_07845, F9K07_08240, F9K07_18830, F9K07_20410, F9K07_24060, F9K07_24685.
(4) 2-Oxepin-2(3H)-ylideneacetyl-CoA => 3-Oxo-5,6-dehydrosuberyl-CoA semialdehyde. Reaction R09836. No gene is listed for this step.
(5) 3-Oxo-5,6-dehydrosuberyl-CoA semialdehyde => 3-Oxo-5,6-dehydrosuberyl-CoA. Reaction R09820. No gene is listed for this step.
(6) 3-Oxo-5,6-dehydrosuberyl-CoA => 5-Carboxy-2-pentenoyl-CoA. 3-Oxo-5,6-dehydrosuberyl-CoA + CoA <=> 5-Carboxy-2-pentenoyl-CoA + Acetyl-CoA (R09839, EC 2.3.1.223). Catalysed by 2-(1,2-epoxy-1,2-dihydrophenyl)acetyl-CoA isomerase: F9K07_03095, F9K07_07765, F9K07_07845, F9K07_08240, F9K07_18830, F9K07_20410, F9K07_24060, F9K07_24685.
(7) 5-Carboxy-2-pentenoyl-CoA => (3S)-3-Hydroxyadipyl-CoA. 5-Carboxy-2-pentenoyl-CoA + H2O <=> (3S)-3-Hydroxyadipyl-CoA (R06942, EC 4.2.1.17). Catalysed by enoyl-CoA hydratase: F9K07_05585, F9K07_24065.
(8) (3S)-3-Hydroxyadipyl-CoA => 3-Oxoadipyl-CoA. (3S)-3-Hydroxyadipyl-CoA + NAD+ <=> 3-Oxoadipyl-CoA + NADH + H+ (R06941, EC 1.1.1.157). Catalysed by 3-hydroxybutyryl-CoA dehydrogenase: F9K07_05115, F9K07_05120, F9K07_05280, F9K07_14105.
(9) 3-Oxoadipyl-CoA => Succinyl-CoA. Reaction R00829. No gene is listed for this step.

Trans-cinnamate degradation, trans-cinnamate => acetyl-CoA (module M00545, partly present)
(1) trans-Cinnamate => cis-3-(3-Carboxyethenyl)-3,5-cyclohexadiene-1,2-diol. trans-Cinnamate + Oxygen + NADH + H+ <=> cis-3-(3-Carboxyethenyl)-3,5-cyclohexadiene-1,2-diol + NAD+ (R06783, EC 1.14.12.19). Catalysed by 3-phenylpropionate/trans-cinnamate dioxygenase ferredoxin reductase component: F9K07_04235.
(2) cis-3-(3-Carboxyethenyl)-3,5-cyclohexadiene-1,2-diol => trans-2,3-Dihydroxycinnamate. Reaction R06785. No gene is listed for this step.
(3) From the substrate of step 1: trans-Cinnamate => trans-3-Hydroxycinnamate. Reaction R06781. No gene is listed for this step.
(4) trans-3-Hydroxycinnamate => trans-2,3-Dihydroxycinnamate. trans-3-Hydroxycinnamate + Oxygen + NADH + H+ <=> trans-2,3-Dihydroxycinnamate + H2O + NAD+ (R06787, EC 1.14.13.127). Catalysed by 3-(3-hydroxy-phenyl)propionate hydroxylase: F9K07_05545, F9K07_11470, F9K07_23495.
(5) trans-2,3-Dihydroxycinnamate => 2-Hydroxy-6-ketononatrienedioate. trans-2,3-Dihydroxycinnamate + Oxygen <=> 2-Hydroxy-6-ketononatrienedioate (R06788, EC 1.13.11.16). Catalysed by 2,3-dihydroxyphenylpropionate 1,2-dioxygenase: F9K07_11465.
(6) 2-Hydroxy-6-ketononatrienedioate => 2-Hydroxy-2,4-pentadienoate. 2-Hydroxy-6-ketononatrienedioate + H2O <=> 2-Hydroxy-2,4-pentadienoate + Fumarate (R06789, EC 3.7.1.14). Catalysed by 2-hydroxy-6-oxonona-2,4-dienedioate hydrolase: F9K07_11475.
(7) 2-Hydroxy-2,4-pentadienoate => 4-Hydroxy-2-oxopentanoate. 2-Hydroxy-2,4-pentadienoate + H2O <=> 4-Hydroxy-2-oxopentanoate (R02601, EC 4.2.1.80). Catalysed by 2-keto-4-pentenoate hydratase: F9K07_08485, mhpD (F9K07_11460).
(8) 4-Hydroxy-2-oxopentanoate => Acetaldehyde. Reaction R00750. No gene is listed for this step.
(9) Acetaldehyde <=> Acetyl-CoA. Reaction R00228. No gene is listed for this step.

Further reactions
* 3-(2,3-Dihydroxyphenyl)propanoate => 2-Hydroxy-6-oxonona-2,4-diene-1,9-dioate. 3-(2,3-Dihydroxyphenyl)propanoate + Oxygen <=> 2-Hydroxy-6-oxonona-2,4-diene-1,9-dioate (R04376, EC 1.13.11.16). Catalysed by 2,3-dihydroxyphenylpropionate 1,2-dioxygenase: F9K07_11465.
* 2-Hydroxy-6-oxonona-2,4-diene-1,9-dioate => Succinate + 2-Hydroxy-2,4-pentadienoate. 2-Hydroxy-2,4-pentadienoate + Succinate <=> 2-Hydroxy-6-oxonona-2,4-diene-1,9-dioate + H2O (R02603, EC 3.7.1.14). Catalysed by 2-hydroxy-6-oxonona-2,4-dienedioate hydrolase: F9K07_11475.
* 3-(3-Hydroxyphenyl)propanoic acid => 3-(2,3-Dihydroxyphenyl)propanoate. 3-(3-Hydroxyphenyl)propanoic acid + Oxygen + NADH + H+ <=> 3-(2,3-Dihydroxyphenyl)propanoate + H2O + NAD+ (R06786, EC 1.14.13.127). Catalysed by 3-(3-hydroxy-phenyl)propionate hydroxylase: F9K07_05545, F9K07_11470, F9K07_23495.
* Phenylpropanoate => cis-3-(Carboxy-ethyl)-3,5-cyclo-hexadiene-1,2-diol. Phenylpropanoate + Oxygen + NADH + H+ <=> cis-3-(Carboxy-ethyl)-3,5-cyclo-hexadiene-1,2-diol + NAD+ (R06782, EC 1.14.12.19). Catalysed by 3-phenylpropionate/trans-cinnamate dioxygenase ferredoxin reductase component: F9K07_04235.
* Phenylacetyl-CoA => Phenylacetic acid. Phenylacetyl-CoA + H2O <=> Phenylacetic acid + CoA (R09840, EC 3.1.2.-). Catalysed by acyl-CoA thioesterase: paaI (F9K07_24055).
* Phenylpyruvate <=> L-Phenylalanine. L-Phenylalanine + 2-Oxoglutarate <=> Phenylpyruvate + L-Glutamate (R00694, EC 2.6.1.57, 2.6.1.9). Catalysed by histidinol-phosphate aminotransferase: F9K07_17600, F9K07_23890, F9K07_25330; aromatic-amino-acid transaminase: F9K07_13835.
* D-Phenylalanine => Phenylpyruvate. D-Phenylalanine + H2O + Quinone <=> Phenylpyruvate + Ammonia + Hydroquinone (R01374, EC 1.4.5.1). Catalysed by D-amino-acid dehydrogenase: F9K07_00210, F9K07_01310, F9K07_12740, F9K07_13100.
* Phenylpyruvate => 2-Hydroxyphenylacetate. Phenylpyruvate + Oxygen <=> 2-Hydroxyphenylacetate + CO2 (R01372, EC 1.13.11.27). Catalysed by 4-hydroxyphenylpyruvate dioxygenase: hppD (F9K07_03785), F9K07_26520.
* 2-Phenylacetamide => Phenylacetic acid. 2-Phenylacetamide + H2O <=> Phenylacetic acid + Ammonia (R02540, EC 3.5.1.4). Catalysed by amidase: F9K07_00290.
* L-Phenylalanine => 2-Phenylacetamide. L-Phenylalanine + Oxygen <=> 2-Phenylacetamide + CO2 (R00698, EC 1.11.1.21). Catalysed by catalase-peroxidase: katG (F9K07_28135).
* L-Phenylalanine => L-Tyrosine. Tetrahydrobiopterin + L-Phenylalanine + Oxygen <=> Dihydrobiopterin + L-Tyrosine + H2O (R01795, EC 1.14.16.1). Catalysed by phenylalanine-4-hydroxylase: F9K07_03780.
